Pathway: Monobactam biosynthesis - Streptococcus iniae SF1
KEGG pathway sik00261
Organism: Streptococcus iniae SF1 (Prokaryotes > Bacteria > Bacilli > Streptococcus)
Projected from a reference pathway through KEGG orthologs, so not all of it need apply to this organism.
Class: Metabolism > Biosynthesis of other secondary metabolites

[Reactions]
  L-Aspartate => 4-Phospho-L-aspartate. ATP + L-Aspartate <=> ADP + 4-Phospho-L-aspartate (R00480, EC 2.7.2.4). Catalysed by aspartate kinase: K710_0395.
  Pyruvate + L-Aspartate 4-semialdehyde => (2S,4S)-4-Hydroxy-2,3,4,5-tetrahydrodipicolinate. L-Aspartate 4-semialdehyde + Pyruvate <=> (2S,4S)-4-Hydroxy-2,3,4,5-tetrahydrodipicolinate + H2O (R10147, EC 4.3.3.7). Catalysed by 4-hydroxy-tetrahydrodipicolinate synthase: K710_1004.
  (2S,4S)-4-Hydroxy-2,3,4,5-tetrahydrodipicolinate => 2,3,4,5-Tetrahydrodipicolinate. 2,3,4,5-Tetrahydrodipicolinate + NAD+ + H2O <=> (2S,4S)-4-Hydroxy-2,3,4,5-tetrahydrodipicolinate + NADH + H+ (R04198, EC 1.17.1.8). Catalysed by 4-hydroxy-tetrahydrodipicolinate reductase: K710_1170.
  (2S,4S)-4-Hydroxy-2,3,4,5-tetrahydrodipicolinate => 2,3,4,5-Tetrahydrodipicolinate. 2,3,4,5-Tetrahydrodipicolinate + NADP+ + H2O <=> (2S,4S)-4-Hydroxy-2,3,4,5-tetrahydrodipicolinate + NADPH + H+ (R04199, EC 1.17.1.8). Catalysed by 4-hydroxy-tetrahydrodipicolinate reductase: K710_1170.

[Other genes on the map]
  K710_1003: aspartate-semialdehyde dehydrogenase [K00133; EC 1.2.1.11]
